Aminoacyl-tRNA biosynthesis in Prevotella sp. 885 (metagenomic species pangenome msp_0229)
Subsystem of Gut microbiome atlas model msp_0229, a genome-scale metabolic model of Prevotella sp. 885 (metagenomic species pangenome msp_0229). It holds 18 reactions.
The model file names no subsystems; reactions are grouped by the subsystem or pathway that their identifiers have in BiGG, VMH, KEGG or MetaCyc, so a group may be only a fragment of its pathway.

1. L-Tyrosine:tRNA(Tyr) ligase (AMP-forming), EC 6.1.1.1
   ATP + H+ + L-Tyrosine + tRNA(Tyr) → PPi + AMP + L-Tyrosyl-tRNA(Tyr)  (cytosol)

2. L-Alanine:tRNA(Ala) ligase (AMP-forming), EC 6.1.1.7
   ATP + L-Alanine + H+ + tRNA(Ala) → PPi + AMP + L-Alanyl-tRNA  (cytosol)

3. L-Arginine:tRNA(Arg) ligase (AMP-forming), EC 6.1.1.19
   ATP + L-Arginine + H+ + tRNA(Arg) → PPi + AMP + L-Arginyl-tRNA  (cytosol)

4. L-Asparagine:tRNA(Asn) ligase (AMP-forming), EC 6.1.1.22
   ATP + H+ + L-Asparagine + tRNA(Asn) → PPi + AMP + Asn-tRNA(Asn)  (cytosol)

5. L-Cysteine:tRNA(Cys) ligase (AMP-forming), EC 6.1.1.16
   ATP + H+ + L-Cysteine + tRNA(Cys) → PPi + AMP + L-Cysteinyl-tRNA(Cys)  (cytosol)

6. L-Glutamine:tRNA(Gln) ligase (AMP-forming), EC 6.1.1.18
   ATP + L-Glutamine + H+ + tRNA(Gln) → PPi + AMP + Gln-tRNA(Gln)  (cytosol)

7. Glycine:tRNA(Gly) ligase (AMP-forming), EC 6.1.1.14
   ATP + Glycine + H+ + tRNA(Gly) → PPi + AMP + Glycyl-tRNA(Gly)  (cytosol)

8. L-Histidine:tRNA(His) ligase (AMP-forming), EC 6.1.1.21
   ATP + H+ + L-Histidine + tRNA(His) → PPi + AMP + L-Histidyl-tRNA(His)  (cytosol)

9. L-Isoleucine:tRNA(Ile) ligase (AMP-forming), EC 6.1.1.5
   ATP + H+ + L-Isoleucine + tRNA(Ile) → PPi + AMP + L-Isoleucyl-tRNA(Ile)  (cytosol)

10. L-Leucine:tRNA(Leu) ligase (AMP-forming), EC 6.1.1.4
   ATP + H+ + L-Leucine + tRNA(Leu) → PPi + AMP + L-Leucyl-tRNA  (cytosol)

11. L-Methionine:tRNAMet ligase (AMP-forming), EC 6.1.1.10
   ATP + L-Methionine + H+ + tRNA(Met) → PPi + AMP + L-Methionyl-tRNA  (cytosol)

12. L-Phenylalanine:tRNA(Ala) ligase (AMP-forming), EC 6.1.1.20
   ATP + L-Phenylalanine + H+ + tRNA(Phe) → PPi + AMP + L-Phenylalanyl-tRNA(Phe)  (cytosol)

13. L-Proline:tRNA(Pro) ligase (AMP-forming), EC 6.1.1.15
   ATP + H+ + L-Proline + tRNA(Pro) → PPi + AMP + L-Prolyl-tRNA(Pro)  (cytosol)

14. L-Serine:tRNA(Ser) ligase (AMP-forming), EC 6.1.1.11
   ATP + L-Serine + tRNA(Ser) → PPi + AMP + L-Seryl-tRNA(Ser)  (cytosol)

15. L-Threonine:tRNA(Thr) ligase (AMP-forming), EC 6.1.1.3
   ATP + L-Threonine + tRNA(Thr) → PPi + AMP + L-Threonyl-tRNA(Thr)  (cytosol)

16. L-Tryptophan -tRNA(Trp) ligase (AMP-forming), EC 6.1.1.2
   ATP + L-Tryptophan + H+ + tRNA(Trp) → PPi + AMP + L-Tryptophanyl-tRNA(Trp)  (cytosol)

17. L-Valine:tRNAVal ligase (AMP-forming), EC 6.1.1.9
   ATP + H+ + L-Valine + tRNA(Val) → PPi + AMP + L-Valyl-tRNA(Val)  (cytosol)

18. L-Aspartate:tRNA(Asp) ligase (AMP-forming), EC 6.1.1.12, 6.1.1.23
   ATP + L-Aspartate + H+ + tRNA(Asp) → PPi + AMP + L-Aspartyl-tRNA(Asp)  (cytosol)